tarmodel_spmobe4 (hongzhonglu/AlphaGEM): genome-scale metabolic model of an organism or community that the file does not name
File tarmodel_spmobe4.yml in the GitHub repository hongzhonglu/AlphaGEM.

The model has 3569 reactions, 2867 metabolites and 1037 genes. Metabolites by compartment: cytosol 1050, mitochondrion 324, extracellular space 268, erm 238, mitochondrial membrane 145, lp 144, er 132, ce 117, compartment p 93, vm 86, nucleus 80, gm 79, Golgi apparatus 61, vacuole 50.

Subsystems (reactions, genes):
- Glycerolipid metabolism: 351, 42
- Exchange reaction: 264, 0
- Glycerophospholipid metabolism: 227, 33
- Transport [c, e]: 209, 77
- SLIME reaction: 188, 0
- Inositol phosphate metabolism: 187, 22
- Reactions with no subsystem: 143, 81
- Transport [c, m]: 114, 27
- Sphingoglycolipid metabolism: 90, 2
- Purine metabolism: 83, 53
- Sphingolipid metabolism: 81, 18
- Transport [erm, lp]: 78, 0
- Transport [c, erm]: 71, 14
- Transport [ce, erm]: 60, 2
- Pyrimidine metabolism: 54, 39
- Transport [c, v]: 48, 20
- Transport [c, n]: 48, 0
- Transport [er, g]: 41, 1
- Transport [erm, gm]: 41, 3
- Fatty acid biosynthesis: 40, 20
- Transport [erm, vm]: 40, 0
- tRNA metabolism: 39, 38
- Terpenoid backbone biosynthesis: 34, 15
- Transport [c, lp]: 34, 0
- Biosynthesis of unsaturated fatty acids: 34, 19
- Steroid biosynthesis: 32, 31
- Glycolysis / gluconeogenesis: 32, 51
- Glycine, serine and threonine metabolism: 32, 46
- Transport [c, ce]: 31, 6
- Cysteine and methionine metabolism: 30, 49
- Arginine and proline metabolism: 30, 40
- Transport [erm, mm]: 30, 0
- Transport [c, er]: 29, 17
- Transport [c, p]: 26, 0
- N-glycan biosynthesis: 24, 30
- Glutathione metabolism: 24, 30
- Valine, leucine and isoleucine metabolism: 22, 16
- Complex alcohol metabolism: 21, 38
- Pyruvate metabolism: 20, 47
- Alanine, aspartate and glutamate metabolism: 20, 38
- Phenylalanine, tyrosine and tryptophan biosynthesis: 20, 25
- Fatty acid degradation: 20, 2
- Citrate cycle (TCA cycle): 20, 29
- Nicotinate and nicotinamide metabolism: 19, 22
- Fatty acid ester pathway: 19, 56
- Starch and sucrose metabolism: 17, 36
- Transport [c, g]: 17, 5
- Porphyrin and chlorophyll metabolism: 16, 21
- Pentose phosphate pathway: 16, 21
- Riboflavin metabolism: 15, 13
- Tryptophan metabolism: 15, 24
- Alternate carbon metabolism: 15, 22
- Transport [c, mm]: 15, 1
- Folate biosynthesis: 14, 9
- Sulfur metabolism: 14, 11
- Thiamine metabolism: 14, 10
- Transport [c, vm]: 14, 1
- Histidine metabolism: 13, 20
- Vitamin b6 metabolism: 12, 22
- One carbon pool by folate: 12, 11
- Dipeptidases: 12, 3
- Ubiquinone and other terpenoid-quinone biosynthesis: 11, 22
- Fructose and mannose metabolism: 11, 23
- Pantothenate and coa biosynthesis: 10, 9
- Tyrosine metabolism: 10, 28
- Glyoxylate and dicarboxylate metabolism: 10, 7
- Galactose metabolism: 10, 9
- Oxidative phosphorylation: 10, 56
- Lysine metabolism: 9, 30
- Arginine biosynthesis: 9, 22
- Glycosylphosphatidylinositol (gpi)-anchor biosynthesis: 9, 17
- Growth: 9, 0
- Phenylalanine metabolism: 8, 27
- Pentose and glucuronate interconversions: 8, 27
- Amino sugar and nucleotide sugar metabolism: 8, 11
- Transport [erm, n]: 8, 0
- Transport [vm, gm]: 8, 0
- Transport [vm, ce]: 8, 0
- Arachidonic acid metabolism: 6, 1
- Nitrogen metabolism: 6, 2
- Transport [c, gm]: 6, 0
- Transport [m, mm]: 6, 2
- Methylglyoxal metabolism: 6, 14
- Lipoic acid metabolism: 6, 3
- Butanoate metabolism: 5, 17
- Transport [p, m]: 5, 0
- Biotin metabolism: 4, 11
- Beta-alanine metabolism: 4, 6
- C5-branched dibasic acid metabolism: 4, 8
- Transport [erm, er]: 4, 0
- Propanoate metabolism: 3, 2
- Cellular response to anaerobic conditions: 3, 1
- Ascospore biosynthesis: 2, 8
- Superoxide metabolism: 2, 2
- Other: 2, 11
- Ascorbate and aldarate metabolism: 2, 1
- Taurine and hypotaurine metabolism: 2, 0
- Transport [m, v]: 1, 1
- Threonylcarbamoyladenosine metabolism: 1, 1
- Peptidyl-diphthamide biosynthetic process: 1, 1
- Insect hormone biosynthesis: 1, 1

Biomass reaction biomass pseudoreaction: 55.3 ATP + 55.3 H2O + lipid + protein + carbohydrate + RNA + DNA + cofactor + ion => 55.3 ADP + biomass + 55.3 H+ + 55.3 phosphate